One subsystem of MAG4 (Sahak212/metabolic_models), a genome-scale metabolic model of an organism or community that the file does not name: 6 reactions and 1 gene.

- ATP + NAD → H+ + ADP + NADP in the cytosol. ATP:NAD+ 2'-phosphotransferase (EC 2.7.1.23), encoded by contig_2_495001_495846.
- NAD + GTP → H+ + NADP + GDP in the cytosol. NAD kinase (GTP) (EC 2.7.1.23), encoded by contig_2_495001_495846.
- NAD + dATP → H+ + NADP + dADP in the cytosol. NAD kinase (dATP) (EC 2.7.1.23), encoded by contig_2_495001_495846.
- NAD + dGTP → H+ + NADP + dGDP in the cytosol. NAD kinase (dGTP) (EC 2.7.1.23), encoded by contig_2_495001_495846.
- NAD + dCTP → H+ + NADP + dCDP in the cytosol. NAD kinase (dCTP) (EC 2.7.1.23), encoded by contig_2_495001_495846.
- NAD + TTP → H+ + NADP + dTDP in the cytosol. NAD kinase (dTTP) (EC 2.7.1.23), encoded by contig_2_495001_495846.

Subsystem: NAD phosphorylation and transhydrogenation